KBase model GCF_000260965.1: Glyoxylate and dicarboxylate metabolism
Organism: Methylophaga frappieri
8 reactions and 11 genes.
The model file names no subsystems; reactions are grouped by the subsystem or pathway that their identifiers have in BiGG, VMH, KEGG or MetaCyc, so a group may be only a fragment of its pathway.

reaction | equation | compartment | EC | gene rule | PMID
rxn01280_c0: (R)-Glycerate:NAD+ oxidoreductase | NAD + Glycerate <-> NADH + H+ + Tartronate semialdehyde | cytosol | 1.1.1.60 | Q7C_RS11685 | -
rxn01281_c0: (R)-Glycerate:NADP+ oxidoreductase | NADP + Glycerate <-> NADPH + H+ + Tartronate semialdehyde | cytosol | 1.1.1.60 | Q7C_RS11685 | -
rxn00006_c0: hydrogen-peroxide:hydrogen-peroxide oxidoreductase | 2 H2O2 -> 2 H2O + O2 | cytosol | 1.11.1.21, 1.11.1.6 | Q7C_RS11915 and Q7C_RS04405 | -
rxn00328_c0: 4-hydroxy-2-oxoglutarate glyoxylate-lyase (pyruvate-forming) | 4-Hydroxy-2-oxoglutarate <-> Pyruvate + Glyoxalate | cytosol | 4.1.3.16, 4.1.3.42 | Q7C_RS12140 | -
rxn05734_c0: aldehyde dehydrogenase (glyoxylate, NAD) | H2O + NAD + Glyoxalate <-> NADH + 2 H+ + Oxalate | cytosol | - | Q7C_RS00250 and Q7C_RS04605 and Q7C_RS09885 and Q7C_RS03740 | -
rxn00691_c0: 10-Formyltetrahydrofolate amidohydrolase | H2O + 10-Formyltetrahydrofolate -> Formate + H+ + Tetrahydrofolate | cytosol | 3.5.1.10 | Q7C_RS03375 | -
rxn00371_c0: Formate:NAD+ oxidoreductase | NAD + Formate -> NADH + CO2 | cytosol | 1.17.1.9, 1.2.1.2 | Q7C_RS02270 or Q7C_RS07035 | -
rxn00908_c0: glycine synthase | NAD + Glycine + Tetrahydrofolate -> NADH + CO2 + NH3 + 5-10-Methylenetetrahydrofolate | cytosol | 1.4.4.2, 1.8.1.4, 2.1.2.10 | - | -